Pathway: Metabolic pathways - Kaistella haifensis (part 1 of 5)
KEGG pathway khi01100
Organism: Kaistella haifensis (Prokaryotes > Bacteria > Bacteroidota > Kaistella)
Genes are placed on KEGG's reference pathway by orthology. The organism may not use every step.
Class: Pathway map

Citrate cycle (TCA cycle, Krebs cycle) (module M00009, complete in this genome):
Step 1: Acetyl-CoA + Oxaloacetate <=> Citrate. Citrate + CoA <=> Acetyl-CoA + H2O + Oxaloacetate (R00351, EC 2.3.3.1). Catalysed by citrate synthase: EG338_01600.
Step 2: Citrate <=> Isocitrate. Citrate <=> cis-Aconitate + H2O (R01325, EC 4.2.1.3). Catalysed by aconitate hydratase A / 2-methylisocitrate dehydratase: EG338_05025. Then: Isocitrate <=> cis-Aconitate + H2O (R01900, EC 4.2.1.3). Catalysed by aconitate hydratase A / 2-methylisocitrate dehydratase: EG338_05025. Alternatively: Citrate <=> Isocitrate (R01324, EC 4.2.1.3). Catalysed by aconitate hydratase A / 2-methylisocitrate dehydratase: EG338_05025.
Step 3: Isocitrate <=> 2-Oxoglutarate. Isocitrate + NADP+ <=> Oxalosuccinate + NADPH + H+ (R01899, EC 1.1.1.42). Catalysed by isocitrate dehydrogenase: EG338_10740. Then: Oxalosuccinate <=> 2-Oxoglutarate + CO2 (R00268, EC 1.1.1.42). Catalysed by isocitrate dehydrogenase: EG338_10740. Alternatively: Isocitrate + NADP+ <=> 2-Oxoglutarate + CO2 + NADPH + H+ (R00267, EC 1.1.1.42). Catalysed by isocitrate dehydrogenase: EG338_10740.
Step 4: 2-Oxoglutarate + Enzyme N6-(lipoyl)lysine => [Dihydrolipoyllysine-residue succinyltransferase] S-succinyldihydrolipoyllysine. 2-Oxoglutarate + Thiamin diphosphate <=> 3-Carboxy-1-hydroxypropyl-ThPP + CO2 (R00621, EC 1.2.4.2). Catalysed by 2-oxoglutarate dehydrogenase E1 component: EG338_08830. Then: 3-Carboxy-1-hydroxypropyl-ThPP + Enzyme N6-(lipoyl)lysine <=> [Dihydrolipoyllysine-residue succinyltransferase] S-succinyldihydrolipoyllysine + Thiamin diphosphate (R03316, EC 1.2.4.2). Catalysed by 2-oxoglutarate dehydrogenase E1 component: EG338_08830. Alternatively: 2-Oxoglutarate + Enzyme N6-(lipoyl)lysine <=> [Dihydrolipoyllysine-residue succinyltransferase] S-succinyldihydrolipoyllysine + CO2 (R01700, EC 1.2.4.2). Catalysed by 2-oxoglutarate dehydrogenase E1 component: EG338_08830.
Step 5: [Dihydrolipoyllysine-residue succinyltransferase] S-succinyldihydrolipoyllysine => Succinyl-CoA + Enzyme N6-(dihydrolipoyl)lysine. Succinyl-CoA + Enzyme N6-(dihydrolipoyl)lysine <=> CoA + [Dihydrolipoyllysine-residue succinyltransferase] S-succinyldihydrolipoyllysine (R02570, EC 2.3.1.61). Catalysed by 2-oxoglutarate dehydrogenase E2 component (dihydrolipoamide succinyltransferase): odhB (EG338_08835), EG338_11545.
Step 6: Enzyme N6-(dihydrolipoyl)lysine <=> Enzyme N6-(lipoyl)lysine. Enzyme N6-(dihydrolipoyl)lysine + NAD+ <=> Enzyme N6-(lipoyl)lysine + NADH + H+ (R07618, EC 1.8.1.4). Catalysed by dihydrolipoyl dehydrogenase: lpdA (EG338_10140), lpdA (EG338_10375).
Step 7: Succinyl-CoA <=> Succinate. ATP + Succinate + CoA <=> ADP + Orthophosphate + Succinyl-CoA (R00405, EC 6.2.1.5). Catalysed by succinyl-CoA synthetase alpha subunit: sucD (EG338_06530); succinyl-CoA synthetase beta subunit: EG338_05595.
Step 8: Succinate <=> Fumarate. Quinone + Succinate <=> Hydroquinone + Fumarate (R02164, EC 1.3.5.1). Catalysed by succinate dehydrogenase flavoprotein subunit: EG338_01525; succinate dehydrogenase iron-sulfur subunit: EG338_01520, EG338_07320; succinate dehydrogenase cytochrome b subunit: EG338_01530, EG338_07330.
Step 9: Fumarate <=> (S)-Malate. (S)-Malate <=> Fumarate + H2O (R01082, EC 4.2.1.2). Catalysed by fumarate hydratase, class I: EG338_04130; fumarate hydratase, class II: fumC (EG338_04140).
Step 10: (S)-Malate <=> Oxaloacetate. (S)-Malate + NAD+ <=> Oxaloacetate + NADH + H+ (R00342, EC 1.1.1.37). Catalysed by malate dehydrogenase: EG338_00325. Alternatively: (S)-Malate + Quinone <=> Oxaloacetate + Hydroquinone (R00361, EC 1.1.5.4). Catalysed by malate dehydrogenase (quinone): mqo (EG338_09460).

Valine/isoleucine biosynthesis, pyruvate => valine / 2-oxobutanoate => isoleucine (module M00019, complete in this genome):
Step 1: Pyruvate <=> (S)-2-Acetolactate. (S)-2-Acetolactate + CO2 <=> 2 Pyruvate (R00226, EC 2.2.1.6). Catalysed by acetolactate synthase I/II/III large subunit: ilvB (EG338_11980); acetolactate synthase I/III small subunit: ilvN (EG338_11975).
Step 2: (S)-2-Acetolactate <=> 3-Hydroxy-3-methyl-2-oxobutanoic acid (R05071, EC 1.1.1.86). Catalysed by ketol-acid reductoisomerase: ilvC (EG338_11970).
Step 3: 3-Hydroxy-3-methyl-2-oxobutanoic acid => (R)-2,3-Dihydroxy-3-methylbutanoate. (R)-2,3-Dihydroxy-3-methylbutanoate + NADP+ <=> 3-Hydroxy-3-methyl-2-oxobutanoic acid + NADPH + H+ (R04440, EC 1.1.1.86). Catalysed by ketol-acid reductoisomerase: ilvC.
- Alternative to steps 2-3: (S)-2-Acetolactate => (R)-2,3-Dihydroxy-3-methylbutanoate. (R)-2,3-Dihydroxy-3-methylbutanoate + NADP+ <=> (S)-2-Acetolactate + NADPH + H+ (R04439, EC 1.1.1.86). Catalysed by ketol-acid reductoisomerase: ilvC.
Step 4: (R)-2,3-Dihydroxy-3-methylbutanoate <=> 3-Methyl-2-oxobutanoic acid. (R)-2,3-Dihydroxy-3-methylbutanoate <=> 3-Methyl-2-oxobutanoic acid + H2O (R04441, EC 4.2.1.9). Catalysed by dihydroxy-acid dehydratase: ilvD (EG338_11985).
Step 5: 3-Methyl-2-oxobutanoic acid <=> L-Valine. L-Valine + 2-Oxoglutarate <=> 3-Methyl-2-oxobutanoic acid + L-Glutamate (R01214, EC 2.6.1.42). Catalysed by branched-chain amino acid aminotransferase: EG338_09435, EG338_11990.
Step 6: New starting compound: 2-Oxobutanoate <=> (S)-2-Aceto-2-hydroxybutanoate. Pyruvate + 2-Oxobutanoate <=> (S)-2-Aceto-2-hydroxybutanoate + CO2 (R08648, EC 2.2.1.6). Catalysed by acetolactate synthase I/II/III large subunit: ilvB; acetolactate synthase I/III small subunit: ilvN.
Step 7: (S)-2-Aceto-2-hydroxybutanoate <=> (R)-3-Hydroxy-3-methyl-2-oxopentanoate (R05069, EC 1.1.1.86). Catalysed by ketol-acid reductoisomerase: ilvC.
Step 8: (R)-3-Hydroxy-3-methyl-2-oxopentanoate => (R)-2,3-Dihydroxy-3-methylpentanoate. (R)-2,3-Dihydroxy-3-methylpentanoate + NADP+ <=> (R)-3-Hydroxy-3-methyl-2-oxopentanoate + NADPH + H+ (R05068, EC 1.1.1.86). Catalysed by ketol-acid reductoisomerase: ilvC.
Step 9: (R)-2,3-Dihydroxy-3-methylpentanoate <=> (S)-3-Methyl-2-oxopentanoic acid. (R)-2,3-Dihydroxy-3-methylpentanoate <=> (S)-3-Methyl-2-oxopentanoic acid + H2O (R05070, EC 4.2.1.9). Catalysed by dihydroxy-acid dehydratase: ilvD.
Step 10: (S)-3-Methyl-2-oxopentanoic acid <=> L-Isoleucine. L-Isoleucine + 2-Oxoglutarate <=> (S)-3-Methyl-2-oxopentanoic acid + L-Glutamate (R02199, EC 2.6.1.42). Catalysed by branched-chain amino acid aminotransferase: EG338_09435, EG338_11990.

De novo purine biosynthesis, PRPP + glutamine => IMP (module M00048, complete in this genome):
Step 1: 5-Phospho-alpha-D-ribose 1-diphosphate + L-Glutamine <=> 5-Phosphoribosylamine. 5-Phosphoribosylamine + Diphosphate + L-Glutamate <=> L-Glutamine + 5-Phospho-alpha-D-ribose 1-diphosphate + H2O (R01072, EC 2.4.2.14). Catalysed by amidophosphoribosyltransferase: EG338_08900.
Step 2: 5-Phosphoribosylamine <=> 5'-Phosphoribosylglycinamide. ATP + 5-Phosphoribosylamine + Glycine <=> ADP + Orthophosphate + 5'-Phosphoribosylglycinamide (R04144, EC 6.3.4.13). Catalysed by phosphoribosylamine---glycine ligase: purD (EG338_07845).
Step 3: 5'-Phosphoribosylglycinamide <=> 5'-Phosphoribosyl-N-formylglycinamide. 10-Formyltetrahydrofolate + 5'-Phosphoribosylglycinamide <=> Tetrahydrofolate + 5'-Phosphoribosyl-N-formylglycinamide (R04325, EC 2.1.2.2). Catalysed by phosphoribosylglycinamide formyltransferase 1: purN (EG338_07835).
Step 4: 5'-Phosphoribosyl-N-formylglycinamide <=> 2-(Formamido)-N1-(5'-phosphoribosyl)acetamidine. ATP + 5'-Phosphoribosyl-N-formylglycinamide + L-Glutamine + H2O <=> ADP + Orthophosphate + 2-(Formamido)-N1-(5'-phosphoribosyl)acetamidine + L-Glutamate (R04463, EC 6.3.5.3). Catalysed by phosphoribosylformylglycinamidine synthase: EG338_08880.
Step 5: 2-(Formamido)-N1-(5'-phosphoribosyl)acetamidine <=> Aminoimidazole ribotide. ATP + 2-(Formamido)-N1-(5'-phosphoribosyl)acetamidine <=> ADP + Orthophosphate + Aminoimidazole ribotide (R04208, EC 6.3.3.1). Catalysed by phosphoribosylformylglycinamidine cyclo-ligase: EG338_07830.
Step 6: Aminoimidazole ribotide <=> 5-Carboxyamino-1-(5-phospho-D-ribosyl)imidazole. ATP + Aminoimidazole ribotide + HCO3- <=> ADP + Orthophosphate + 5-Carboxyamino-1-(5-phospho-D-ribosyl)imidazole (R07404, EC 6.3.4.18). Catalysed by 5-(carboxyamino)imidazole ribonucleotide synthase: EG338_13135.
Step 7: 5-Carboxyamino-1-(5-phospho-D-ribosyl)imidazole <=> 1-(5-Phospho-D-ribosyl)-5-amino-4-imidazolecarboxylate (R07405, EC 5.4.99.18). Catalysed by 5-(carboxyamino)imidazole ribonucleotide mutase: purE (EG338_13130).
Step 8: 1-(5-Phospho-D-ribosyl)-5-amino-4-imidazolecarboxylate <=> 1-(5'-Phosphoribosyl)-5-amino-4-(N-succinocarboxamide)-imidazole. ATP + 1-(5-Phospho-D-ribosyl)-5-amino-4-imidazolecarboxylate + L-Aspartate <=> ADP + Orthophosphate + 1-(5'-Phosphoribosyl)-5-amino-4-(N-succinocarboxamide)-imidazole (R04591, EC 6.3.2.6). Catalysed by phosphoribosylaminoimidazole-succinocarboxamide synthase: EG338_08895.
Step 9: 1-(5'-Phosphoribosyl)-5-amino-4-(N-succinocarboxamide)-imidazole <=> 1-(5'-Phosphoribosyl)-5-amino-4-imidazolecarboxamide. 1-(5'-Phosphoribosyl)-5-amino-4-(N-succinocarboxamide)-imidazole <=> Fumarate + 1-(5'-Phosphoribosyl)-5-amino-4-imidazolecarboxamide (R04559, EC 4.3.2.2). Catalysed by adenylosuccinate lyase: EG338_08875.
Step 10: 1-(5'-Phosphoribosyl)-5-amino-4-imidazolecarboxamide <=> 1-(5'-Phosphoribosyl)-5-formamido-4-imidazolecarboxamide. 10-Formyltetrahydrofolate + 1-(5'-Phosphoribosyl)-5-amino-4-imidazolecarboxamide <=> Tetrahydrofolate + 1-(5'-Phosphoribosyl)-5-formamido-4-imidazolecarboxamide (R04560, EC 2.1.2.3). Catalysed by phosphoribosylaminoimidazolecarboxamide formyltransferase / IMP cyclohydrolase: purH (EG338_07840).
Step 11: 1-(5'-Phosphoribosyl)-5-formamido-4-imidazolecarboxamide <=> IMP. IMP + H2O <=> 1-(5'-Phosphoribosyl)-5-formamido-4-imidazolecarboxamide (R01127, EC 3.5.4.10). Catalysed by phosphoribosylaminoimidazolecarboxamide formyltransferase / IMP cyclohydrolase: purH.

Glycolysis (Embden-Meyerhof pathway), glucose => pyruvate (module M00001, complete in this genome):
Step 1: alpha-D-Glucose <=> alpha-D-Glucose 6-phosphate. ATP + alpha-D-Glucose <=> ADP + alpha-D-Glucose 6-phosphate (R01786, EC 2.7.1.2). Catalysed by glucokinase: EG338_11500; glucokinase: EG338_03220.
Step 2: alpha-D-Glucose 6-phosphate <=> D-Fructose 6-phosphate (R13199, EC 5.3.1.9). Catalysed by glucose-6-phosphate isomerase: EG338_04595.
Step 3: D-Fructose 6-phosphate <=> D-Fructose 1,6-bisphosphate. ATP + D-Fructose 6-phosphate <=> ADP + D-Fructose 1,6-bisphosphate (R00756, EC 2.7.1.11). Catalysed by 6-phosphofructokinase 1: pfkA (EG338_12865).
Step 4: D-Fructose 1,6-bisphosphate <=> Glycerone phosphate + D-Glyceraldehyde 3-phosphate (R01068, EC 4.1.2.13). Catalysed by fructose-bisphosphate aldolase, class II: fbaA (EG338_03050); fructose-bisphosphate aldolase, class I: EG338_04425.
Step 5: Glycerone phosphate <=> D-Glyceraldehyde 3-phosphate. D-Glyceraldehyde 3-phosphate <=> Glycerone phosphate (R01015, EC 5.3.1.1). Catalysed by triosephosphate isomerase (TIM): EG338_11455.
Step 6: D-Glyceraldehyde 3-phosphate <=> 3-Phospho-D-glyceroyl phosphate. D-Glyceraldehyde 3-phosphate + Orthophosphate + NAD+ <=> 3-Phospho-D-glyceroyl phosphate + NADH + H+ (R01061, EC 1.2.1.12, 1.2.1.59). Catalysed by glyceraldehyde 3-phosphate dehydrogenase (phosphorylating): gap (EG338_12870); glyceraldehyde-3-phosphate dehydrogenase (NAD(P)+) (phosphorylating): EG338_04420. Alternatively: D-Glyceraldehyde 3-phosphate + Orthophosphate + NADP+ <=> 3-Phospho-D-glyceroyl phosphate + NADPH + H+ (R01063, EC 1.2.1.59). Catalysed by glyceraldehyde-3-phosphate dehydrogenase (NAD(P)+) (phosphorylating): EG338_04420.
Step 7: 3-Phospho-D-glyceroyl phosphate <=> 3-Phospho-D-glycerate. ATP + 3-Phospho-D-glycerate <=> ADP + 3-Phospho-D-glyceroyl phosphate (R01512, EC 2.7.2.3). Catalysed by phosphoglycerate kinase: EG338_03640.
Step 8: 3-Phospho-D-glycerate <=> 2-Phospho-D-glycerate. 2-Phospho-D-glycerate <=> 3-Phospho-D-glycerate (R01518, EC 5.4.2.12). Catalysed by 2,3-bisphosphoglycerate-independent phosphoglycerate mutase: EG338_10015.
Step 9: 2-Phospho-D-glycerate <=> Phosphoenolpyruvate. 2-Phospho-D-glycerate <=> Phosphoenolpyruvate + H2O (R00658, EC 4.2.1.11). Catalysed by enolase 1/2/3: EG338_01605.
Step 10: Phosphoenolpyruvate <=> Pyruvate. ATP + Pyruvate <=> ADP + Phosphoenolpyruvate (R00200, EC 2.7.1.40). Catalysed by pyruvate kinase: pyk (EG338_05515).

Gluconeogenesis, oxaloacetate => fructose-6P (module M00003, complete in this genome):
Step 1: Oxaloacetate <=> Phosphoenolpyruvate. ATP + Oxaloacetate <=> ADP + Phosphoenolpyruvate + CO2 (R00341, EC 4.1.1.49). Catalysed by phosphoenolpyruvate carboxykinase (ATP): pckA (EG338_02260).
Step 2: Phosphoenolpyruvate <=> 2-Phospho-D-glycerate. Reaction R00658 (EG338_01605), as in step 9 of module M00001.
Step 3: 2-Phospho-D-glycerate <=> 3-Phospho-D-glycerate. Reaction R01518 (EG338_10015), as in step 8 of module M00001.
Step 4: 3-Phospho-D-glycerate <=> 3-Phospho-D-glyceroyl phosphate. Reaction R01512 (EG338_03640), as in step 7 of module M00001.
Step 5: 3-Phospho-D-glyceroyl phosphate <=> D-Glyceraldehyde 3-phosphate. Reaction R01061 (gap, EG338_04420), as in step 6 of module M00001. Alternatively: Reaction R01063 (EG338_04420), as in step 6 of module M00001.
Step 6: D-Glyceraldehyde 3-phosphate <=> Glycerone phosphate. Reaction R01015 (EG338_11455), as in step 5 of module M00001.
Step 7: Glycerone phosphate + D-Glyceraldehyde 3-phosphate <=> D-Fructose 1,6-bisphosphate. Reaction R01068 (fbaA, EG338_04425), as in step 4 of module M00001.
Step 8: D-Fructose 1,6-bisphosphate <=> D-Fructose 6-phosphate. D-Fructose 1,6-bisphosphate + H2O <=> D-Fructose 6-phosphate + Orthophosphate (R00762, EC 3.1.3.11). Catalysed by fructose-1,6-bisphosphatase I: EG338_06580.

Deoxyribonucleotide biosynthesis, ADP/GDP/CDP/UDP => dATP/dGTP/dCTP/dUTP (module M00053, complete in this genome):
Step 1: ADP <=> dADP. dADP + Thioredoxin disulfide + H2O <=> Thioredoxin + ADP (R02017, EC 1.17.4.1). Catalysed by ribonucleoside-diphosphate reductase alpha chain: EG338_07010; ribonucleoside-diphosphate reductase beta chain: EG338_07005.
Step 2: dADP <=> dATP. ATP + dADP <=> ADP + dATP (R01137, EC 2.7.4.6). Catalysed by nucleoside-diphosphate kinase: EG338_09385.
Step 3: New starting compound: GDP <=> dGDP. dGDP + Thioredoxin disulfide + H2O <=> GDP + Thioredoxin (R02019, EC 1.17.4.1). Catalysed by ribonucleoside-diphosphate reductase alpha chain: EG338_07010; ribonucleoside-diphosphate reductase beta chain: EG338_07005.
Step 4: dGDP <=> dGTP. ATP + dGDP <=> ADP + dGTP (R01857, EC 2.7.4.6). Catalysed by nucleoside-diphosphate kinase: EG338_09385.
Step 5: New starting compound: CDP <=> dCDP. dCDP + Thioredoxin disulfide + H2O <=> Thioredoxin + CDP (R02024, EC 1.17.4.1). Catalysed by ribonucleoside-diphosphate reductase alpha chain: EG338_07010; ribonucleoside-diphosphate reductase beta chain: EG338_07005.
Step 6: dCDP <=> dCTP. ATP + dCDP <=> ADP + dCTP (R02326, EC 2.7.4.6). Catalysed by nucleoside-diphosphate kinase: EG338_09385.
Step 7: New starting compound: UDP <=> dUDP. dUDP + Thioredoxin disulfide + H2O <=> Thioredoxin + UDP (R02018, EC 1.17.4.1). Catalysed by ribonucleoside-diphosphate reductase alpha chain: EG338_07010; ribonucleoside-diphosphate reductase beta chain: EG338_07005.
Step 8: dUDP <=> dUTP. ATP + dUDP <=> ADP + dUTP (R02331, EC 2.7.4.6). Catalysed by nucleoside-diphosphate kinase: EG338_09385.

Glyoxylate cycle (module M00012, complete in this genome):
Step 1: Acetyl-CoA + Oxaloacetate <=> Citrate. Reaction R00351 (EG338_01600), as in step 1 of module M00009.
Step 2: Citrate <=> cis-Aconitate. Reaction R01325 (EG338_05025), as in step 2 of module M00009.
Step 3: cis-Aconitate <=> Isocitrate. Reaction R01900 (EG338_05025), as in step 2 of module M00009.
Step 4: Isocitrate <=> Glyoxylate. Isocitrate <=> Succinate + Glyoxylate (R00479, EC 4.1.3.1). Catalysed by isocitrate/methylisocitrate lyase: aceA (EG338_12910).
Step 5: Acetyl-CoA + Glyoxylate <=> (S)-Malate. (S)-Malate + CoA <=> Acetyl-CoA + H2O + Glyoxylate (R00472, EC 2.3.3.9). Catalysed by malate synthase: aceB (EG338_12915).
Step 6: (S)-Malate <=> Oxaloacetate. Reaction R00342 (EG338_00325), as in step 10 of module M00009.

Threonine biosynthesis, aspartate => homoserine => threonine (module M00018, complete in this genome):
Step 1: L-Aspartate <=> 4-Phospho-L-aspartate. ATP + L-Aspartate <=> ADP + 4-Phospho-L-aspartate (R00480, EC 2.7.2.4). Catalysed by aspartate kinase: EG338_06585; bifunctional aspartokinase / homoserine dehydrogenase 1: EG338_01880, EG338_09730.
Step 2: 4-Phospho-L-aspartate <=> L-Aspartate 4-semialdehyde. L-Aspartate 4-semialdehyde + Orthophosphate + NADP+ <=> 4-Phospho-L-aspartate + NADPH + H+ (R02291, EC 1.2.1.11). Catalysed by aspartate-semialdehyde dehydrogenase: EG338_02555.
Step 3: L-Aspartate 4-semialdehyde <=> L-Homoserine. L-Homoserine + NAD+ <=> L-Aspartate 4-semialdehyde + NADH + H+ (R01773, EC 1.1.1.3). Catalysed by bifunctional aspartokinase / homoserine dehydrogenase 1: EG338_01880, EG338_09730. Alternatively: L-Homoserine + NADP+ <=> L-Aspartate 4-semialdehyde + NADPH + H+ (R01775, EC 1.1.1.3). Catalysed by bifunctional aspartokinase / homoserine dehydrogenase 1: EG338_01880, EG338_09730.
Step 4: L-Homoserine <=> O-Phospho-L-homoserine. ATP + L-Homoserine <=> ADP + O-Phospho-L-homoserine (R01771, EC 2.7.1.39). Catalysed by homoserine kinase: EG338_09725.
Step 5: O-Phospho-L-homoserine <=> L-Threonine. O-Phospho-L-homoserine + H2O <=> L-Threonine + Orthophosphate (R01466, EC 4.2.3.1). Catalysed by threonine synthase: EG338_09720.

Lycopene biosynthesis, geranylgeranyl-PP => lycopene (module M00097, complete in this genome):
Step 1: Geranylgeranyl diphosphate <=> Prephytoene diphosphate. 2 Geranylgeranyl diphosphate <=> Diphosphate + Prephytoene diphosphate (R02065, EC 2.5.1.32). Catalysed by 15-cis-phytoene synthase: EG338_00405.
Step 2: Prephytoene diphosphate <=> 15-cis-Phytoene. Prephytoene diphosphate <=> Diphosphate + 15-cis-Phytoene (R04218, EC 2.5.1.32). Catalysed by 15-cis-phytoene synthase: EG338_00405.
Step 3: 15-cis-Phytoene <=> 15,9'-dicis-Phytofluene. Reaction R09653. No gene is listed for this step.
Step 4: 15,9'-dicis-Phytofluene <=> 9,15,9'-tricis-zeta-Carotene. Reaction R09654. No gene is listed for this step.
Step 5: 9,15,9'-tricis-zeta-Carotene <=> 9,9'-dicis-zeta-Carotene. Reaction R09655. No gene is listed for this step.
Step 6: 9,9'-dicis-zeta-Carotene <=> 7,9,9'-tricis-Neurosporene. Reaction R09656. No gene is listed for this step.
Step 7: 7,9,9'-tricis-Neurosporene <=> 7,9,7',9'-tetracis-Lycopene. Reaction R09658. No gene is listed for this step.
Step 8: 7,9,7',9'-tetracis-Lycopene <=> Lycopene. Reaction R07512. No gene is listed for this step.
Step 9: From the product of step 2: 15-cis-Phytoene <=> all-trans-Phytofluene. 15-cis-Phytoene + Acceptor <=> all-trans-Phytofluene + Reduced acceptor (R09692, EC 1.3.99.28, 1.3.99.29, 1.3.99.31). Catalysed by phytoene desaturase: crtI (EG338_00410).
Step 10: all-trans-Phytofluene <=> all-trans-zeta-Carotene. all-trans-Phytofluene + Acceptor <=> all-trans-zeta-Carotene + Reduced acceptor (R04787, EC 1.3.99.28, 1.3.99.29, 1.3.99.31). Catalysed by phytoene desaturase: crtI.
Step 11: all-trans-zeta-Carotene <=> all-trans-Neurosporene. all-trans-zeta-Carotene + Reduced acceptor + Oxygen <=> all-trans-Neurosporene + 2 H2O + Acceptor (R04798, EC 1.3.99.26, 1.3.99.28, 1.3.99.31). Catalysed by phytoene desaturase: crtI.
Step 12: all-trans-Neurosporene <=> Lycopene. all-trans-Neurosporene + Reduced acceptor + Oxygen <=> Lycopene + Acceptor + 2 H2O (R04800, EC 1.3.99.26, 1.3.99.31). Catalysed by phytoene desaturase: crtI.

Guanine ribonucleotide biosynthesis, IMP => GDP,GTP (module M00050, complete in this genome):
Step 1: IMP <=> Xanthosine 5'-phosphate. IMP + NAD+ + H2O <=> Xanthosine 5'-phosphate + NADH + H+ (R01130, EC 1.1.1.205). Catalysed by IMP dehydrogenase: guaB (EG338_01405).
Step 2: Xanthosine 5'-phosphate <=> GMP. ATP + Xanthosine 5'-phosphate + Ammonia <=> AMP + Diphosphate + GMP (R01230, EC 6.3.5.2). Catalysed by GMP synthase (glutamine-hydrolysing): EG338_07850. Alternatively: ATP + Xanthosine 5'-phosphate + L-Glutamine + H2O <=> AMP + Diphosphate + GMP + L-Glutamate (R01231, EC 6.3.5.2). Catalysed by GMP synthase (glutamine-hydrolysing): EG338_07850.
Step 3: GMP <=> GDP. ATP + GMP <=> ADP + GDP (R00332, EC 2.7.4.8). Catalysed by guanylate kinase: EG338_06045.
Step 4: GDP <=> GTP. ATP + GDP <=> ADP + GTP (R00330, EC 2.7.4.6). Catalysed by nucleoside-diphosphate kinase: EG338_09385.

Pyrimidine ribonucleotide biosynthesis, UMP => UDP/UTP,CDP/CTP (module M00052, complete in this genome):
Step 1: UMP <=> UDP. ATP + UMP <=> ADP + UDP (R00158, EC 2.7.4.22). Catalysed by uridylate kinase: EG338_09820.
Step 2: UDP <=> UTP. ATP + UDP <=> ADP + UTP (R00156, EC 2.7.4.6). Catalysed by nucleoside-diphosphate kinase: EG338_09385.
Step 3: UTP <=> CTP. ATP + UTP + Ammonia <=> ADP + Orthophosphate + CTP (R00571, EC 6.3.4.2). Catalysed by CTP synthase: EG338_05425. Alternatively: ATP + UTP + L-Glutamine + H2O <=> ADP + Orthophosphate + CTP + L-Glutamate (R00573, EC 6.3.4.2). Catalysed by CTP synthase: EG338_05425.
Step 4: CTP <=> CDP. ATP + CDP <=> ADP + CTP (R00570, EC 2.7.4.6). Catalysed by nucleoside-diphosphate kinase: EG338_09385.

Pentose phosphate pathway, non-oxidative phase, fructose-6P => ribose-5P (module M00007, complete in this genome):
Step 1: D-Fructose 6-phosphate + D-Glyceraldehyde 3-phosphate <=> D-Erythrose 4-phosphate + D-Xylulose 5-phosphate (R01067, EC 2.2.1.1). Catalysed by transketolase: EG338_07495, EG338_07500.
Step 2: D-Erythrose 4-phosphate + D-Fructose 6-phosphate <=> Sedoheptulose 7-phosphate + D-Glyceraldehyde 3-phosphate. Sedoheptulose 7-phosphate + D-Glyceraldehyde 3-phosphate <=> D-Erythrose 4-phosphate + D-Fructose 6-phosphate (R08575, EC 2.2.1.2). Catalysed by transaldolase: fsa (EG338_10875).
Step 3: Sedoheptulose 7-phosphate + D-Glyceraldehyde 3-phosphate <=> D-Ribose 5-phosphate + D-Xylulose 5-phosphate (R01641, EC 2.2.1.1). Catalysed by transketolase: EG338_07495, EG338_07500.
Step 4: D-Xylulose 5-phosphate <=> D-Ribulose 5-phosphate. D-Ribulose 5-phosphate <=> D-Xylulose 5-phosphate (R01529, EC 5.1.3.1). Catalysed by ribulose-phosphate 3-epimerase: EG338_09400.
Step 5: D-Ribulose 5-phosphate <=> D-Ribose 5-phosphate. D-Ribose 5-phosphate <=> D-Ribulose 5-phosphate (R01056, EC 5.3.1.6). Catalysed by ribose 5-phosphate isomerase B: rpiB (EG338_03645).

Coenzyme A biosynthesis, pantothenate => CoA (module M00120, complete in this genome):
Step 1: Pantothenate <=> D-4'-Phosphopantothenate. ATP + Pantothenate <=> ADP + D-4'-Phosphopantothenate (R03018, EC 2.7.1.33). Catalysed by type III pantothenate kinase: EG338_03775.
Step 2: D-4'-Phosphopantothenate <=> (R)-4'-Phosphopantothenoyl-L-cysteine. CTP + D-4'-Phosphopantothenate + L-Cysteine <=> CMP + Diphosphate + (R)-4'-Phosphopantothenoyl-L-cysteine (R04231, EC 6.3.2.5). Catalysed by phosphopantothenoylcysteine decarboxylase / phosphopantothenate---cysteine ligase: coaBC (EG338_04155).
Step 3: (R)-4'-Phosphopantothenoyl-L-cysteine <=> Pantetheine 4'-phosphate. (R)-4'-Phosphopantothenoyl-L-cysteine <=> Pantetheine 4'-phosphate + CO2 (R03269, EC 4.1.1.36). Catalysed by phosphopantothenoylcysteine decarboxylase / phosphopantothenate---cysteine ligase: coaBC.
Step 4: Pantetheine 4'-phosphate <=> Dephospho-CoA. ATP + Pantetheine 4'-phosphate <=> Diphosphate + Dephospho-CoA (R03035, EC 2.7.7.3). Catalysed by pantetheine-phosphate adenylyltransferase: EG338_01230.
Step 5: Dephospho-CoA <=> CoA. ATP + Dephospho-CoA <=> ADP + CoA (R00130, EC 2.7.1.24). Catalysed by dephospho-CoA kinase: EG338_01295.

Adenine ribonucleotide biosynthesis, IMP => ADP,ATP (module M00049, complete in this genome):
Step 1: IMP <=> N6-(1,2-Dicarboxyethyl)-AMP. GTP + IMP + L-Aspartate <=> GDP + Orthophosphate + N6-(1,2-Dicarboxyethyl)-AMP (R01135, EC 6.3.4.4). Catalysed by adenylosuccinate synthase: EG338_08060.
Step 2: N6-(1,2-Dicarboxyethyl)-AMP <=> AMP. N6-(1,2-Dicarboxyethyl)-AMP <=> Fumarate + AMP (R01083, EC 4.3.2.2). Catalysed by adenylosuccinate lyase: EG338_08875.
Step 3: AMP <=> ADP. ATP + AMP <=> 2 ADP (R00127, EC 2.7.4.3). Catalysed by adenylate kinase: EG338_08050.
Step 4: ADP <=> ATP. ATP + NDP <=> ADP + Nucleoside triphosphate (R00331, EC 2.7.4.6). Catalysed by nucleoside-diphosphate kinase: EG338_09385.

CMP-KDO biosynthesis, ribulose-5P => CMP-KDO (module M00063, complete in this genome):
Step 1: D-Ribulose 5-phosphate <=> D-Arabinose 5-phosphate. D-Arabinose 5-phosphate <=> D-Ribulose 5-phosphate (R01530, EC 5.3.1.13). Catalysed by arabinose-5-phosphate isomerase: EG338_10355.
Step 2: D-Arabinose 5-phosphate <=> 3-Deoxy-D-manno-octulosonate 8-phosphate. 3-Deoxy-D-manno-octulosonate 8-phosphate + Orthophosphate <=> Phosphoenolpyruvate + D-Arabinose 5-phosphate + H2O (R03254, EC 2.5.1.55). Catalysed by 2-dehydro-3-deoxyphosphooctonate aldolase (KDO 8-P synthase): EG338_09885.
Step 3: 3-Deoxy-D-manno-octulosonate 8-phosphate <=> 3-Deoxy-D-manno-octulosonate. 3-Deoxy-D-manno-octulosonate 8-phosphate + H2O <=> 3-Deoxy-D-manno-octulosonate + Orthophosphate (R03350, EC 3.1.3.45). Catalysed by 3-deoxy-D-manno-octulosonate 8-phosphate phosphatase (KDO 8-P phosphatase): EG338_03690.
Step 4: 3-Deoxy-D-manno-octulosonate <=> CMP-3-deoxy-D-manno-octulosonate. CTP + 3-Deoxy-D-manno-octulosonate <=> Diphosphate + CMP-3-deoxy-D-manno-octulosonate (R03351, EC 2.7.7.38). Catalysed by 3-deoxy-manno-octulosonate cytidylyltransferase (CMP-KDO synthetase): kdsB (EG338_11295).

Histidine degradation, histidine => N-formiminoglutamate => glutamate (module M00045, complete in this genome):
Step 1: L-Histidine <=> Urocanate. L-Histidine <=> Urocanate + Ammonia (R01168, EC 4.3.1.3). Catalysed by histidine ammonia-lyase: hutH (EG338_00175).
Step 2: Urocanate <=> 4-Imidazolone-5-propanoate. 4-Imidazolone-5-propanoate <=> Urocanate + H2O (R02914, EC 4.2.1.49). Catalysed by urocanate hydratase: EG338_11250.
Step 3: 4-Imidazolone-5-propanoate <=> N-Formimino-L-glutamate. 4-Imidazolone-5-propanoate + H2O <=> N-Formimino-L-glutamate (R02288, EC 3.5.2.7). Catalysed by imidazolonepropionase: EG338_01325.
Step 4: N-Formimino-L-glutamate <=> N-Formyl-L-glutamate. Reaction R02286. No gene is listed for this step.
Step 5: N-Formyl-L-glutamate <=> L-Glutamate. Reaction R00525. No gene is listed for this step.
- Alternative to steps 4-5: N-Formimino-L-glutamate <=> L-Glutamate. N-Formimino-L-glutamate + H2O <=> L-Glutamate + Formamide (R02285, EC 3.5.3.8). Catalysed by formiminoglutamase: hutG (EG338_05545).

Glycine cleavage system (module M00621, complete in this genome):
Step 1: Glycine + Lipoylprotein <=> [Protein]-S8-aminomethyldihydrolipoyllysine + CO2 (R03425, EC 1.4.4.2). Catalysed by glycine cleavage system P protein (glycine dehydrogenase): gcvP (EG338_10795).
Step 2: [Protein]-S8-aminomethyldihydrolipoyllysine + Tetrahydrofolate <=> Dihydrolipoylprotein + 5,10-Methylenetetrahydrofolate + Ammonia (R04125, EC 2.1.2.10). Catalysed by glycine cleavage system T protein (aminomethyltransferase): gcvT (EG338_07655).
Step 3: Dihydrolipoylprotein <=> Lipoylprotein. Dihydrolipoylprotein + NAD+ <=> Lipoylprotein + NADH + H+ (R03815, EC 1.8.1.4). Catalysed by dihydrolipoyl dehydrogenase: lpdA.
Step 4: From the substrate of step 2: Glycine + Tetrahydrofolate <=> Ammonia + 5,10-Methylenetetrahydrofolate. Glycine + Tetrahydrofolate + NAD+ <=> 5,10-Methylenetetrahydrofolate + Ammonia + CO2 + NADH + H+ (R01221, EC 1.4.1.27). Catalysed by glycine cleavage system P protein (glycine dehydrogenase): gcvP; dihydrolipoyl dehydrogenase: lpdA; glycine cleavage system T protein (aminomethyltransferase): gcvT; glycine cleavage system H protein: gcvH (EG338_00240).

dTDP-L-Rha biosynthesis, Glc-1P => dTDP-L-Rha (module M00793, complete in this genome):
Step 1: D-Glucose 1-phosphate <=> dTDP-glucose. dTTP + D-Glucose 1-phosphate <=> Diphosphate + dTDP-glucose (R02328, EC 2.7.7.24). Catalysed by glucose-1-phosphate thymidylyltransferase: EG338_05305, rfbA (EG338_06455).
Step 2: dTDP-glucose <=> dTDP-4-oxo-6-deoxy-D-glucose. dTDP-glucose <=> dTDP-4-oxo-6-deoxy-D-glucose + H2O (R06513, EC 4.2.1.46). Catalysed by dTDP-glucose 4,6-dehydratase: rfbB (EG338_06445).
Step 3: dTDP-4-oxo-6-deoxy-D-glucose <=> dTDP-4-dehydro-beta-L-rhamnose (R06514, EC 5.1.3.13). Catalysed by dTDP-4-dehydrorhamnose 3,5-epimerase: rfbC (EG338_06435).
Step 4: dTDP-4-dehydro-beta-L-rhamnose <=> dTDP-L-rhamnose. dTDP-L-rhamnose + NADP+ <=> dTDP-4-dehydro-beta-L-rhamnose + NADPH + H+ (R02777, EC 1.1.1.133). Catalysed by dTDP-4-dehydrorhamnose reductase: rfbD (EG338_05195).

Lipoic acid biosynthesis, plants and bacteria, octanoyl-ACP => dihydrolipoyl-E2/H (module M00881, complete in this genome):
Step 1: Octanoyl-[acp] <=> [Lipoyl-carrier protein E2]-N6-octanoyl-L-lysine. Octanoyl-[acp] + Lipoyl-carrier protein E2 <=> [Lipoyl-carrier protein E2]-N6-octanoyl-L-lysine + Acyl-carrier protein (R12427, EC 2.3.1.181). Catalysed by lipoyl(octanoyl) transferase: lipB (EG338_11560).
Step 2: [Lipoyl-carrier protein E2]-N6-octanoyl-L-lysine <=> Enzyme N6-(dihydrolipoyl)lysine. [Lipoyl-carrier protein E2]-N6-octanoyl-L-lysine + [Fe-S] cluster scaffold protein carrying a [4Fe-4S]2+ cluster + 2 S-Adenosyl-L-methionine + 2 Reduced [2Fe-2S] ferredoxin + 8 H+ <=> Enzyme N6-(dihydrolipoyl)lysine + [Fe-S] cluster scaffold protein + 2 Hydrogen sulfide + 4 Fe2+ + 2 L-Methionine + 2 5'-Deoxyadenosine + 2 Oxidized [2Fe-2S] ferredoxin (R12423, EC 2.8.1.8). Catalysed by lipoyl synthase: lipA (EG338_07035).
Step 3: From the substrate of step 1: Octanoyl-[acp] <=> [Glycine cleavage system H]-N6-octanoyl-L-lysine. Octanoyl-[acp] + Glycine cleavage system H <=> [Glycine cleavage system H]-N6-octanoyl-L-lysine + Acyl-carrier protein (R12428, EC 2.3.1.181). Catalysed by lipoyl(octanoyl) transferase: lipB.
Step 4: [Glycine cleavage system H]-N6-octanoyl-L-lysine <=> Dihydrolipoylprotein. [Glycine cleavage system H]-N6-octanoyl-L-lysine + [Fe-S] cluster scaffold protein carrying a [4Fe-4S]2+ cluster + 2 S-Adenosyl-L-methionine + 2 Reduced [2Fe-2S] ferredoxin + 8 H+ <=> Dihydrolipoylprotein + [Fe-S] cluster scaffold protein + 2 Hydrogen sulfide + 4 Fe2+ + 2 L-Methionine + 2 5'-Deoxyadenosine + 2 Oxidized [2Fe-2S] ferredoxin (R12424, EC 2.8.1.8). Catalysed by lipoyl synthase: lipA.

UDP-L-FucNAc biosynthesis, UDP-GlcNAc => UDP-L-FucNAc (module M00923, complete in this genome):
Step 1: UDP-N-acetyl-alpha-D-glucosamine <=> UDP-2-acetamido-2,6-dideoxy-beta-L-arabino-hexos-4-ulose. UDP-N-acetyl-alpha-D-glucosamine <=> UDP-2-acetamido-2,6-dideoxy-beta-L-arabino-hexos-4-ulose + H2O (R09697, EC 4.2.1.115). Catalysed by UDP-N-acetylglucosamine 4,6-dehydratase: EG338_06395.
Step 2: UDP-2-acetamido-2,6-dideoxy-beta-L-arabino-hexos-4-ulose <=> UDP-2-acetamido-2,6-dideoxy-beta-L-lyxo-4-hexulose (R12553, EC 1.1.1.367). Catalysed by UDP-2-acetamido-2,6-beta-L-arabino-hexul-4-ose reductase: EG338_06405.
Step 3: UDP-2-acetamido-2,6-dideoxy-beta-L-lyxo-4-hexulose <=> UDP-2-acetamido-2,6-dideoxy-beta-L-talose. UDP-2-acetamido-2,6-dideoxy-beta-L-lyxo-4-hexulose + NADPH + H+ <=> UDP-2-acetamido-2,6-dideoxy-beta-L-talose + NADP+ (R12552, EC 1.1.1.367). Catalysed by UDP-2-acetamido-2,6-beta-L-arabino-hexul-4-ose reductase: EG338_06405.
Step 4: UDP-2-acetamido-2,6-dideoxy-beta-L-talose <=> UDP-N-acetyl-beta-L-fucosamine (R10676, EC 5.1.3.28). Catalysed by UDP-N-acetyl-L-fucosamine synthase: EG338_06415.

Proline metabolism (module M00972, complete in this genome):
Step 1: L-Ornithine <=> L-Glutamate 5-semialdehyde. L-Ornithine + 2-Oxoglutarate <=> L-Glutamate 5-semialdehyde + L-Glutamate (R00667, EC 2.6.1.13). Catalysed by ornithine--oxo-acid transaminase: rocD (EG338_01015).
Step 2: L-Glutamate 5-semialdehyde <=> (S)-1-Pyrroline-5-carboxylate. L-Glutamate 5-semialdehyde <=> (S)-1-Pyrroline-5-carboxylate + H2O (R03314). Non-enzymatic.
Step 3: (S)-1-Pyrroline-5-carboxylate <=> L-Proline. L-Proline + NAD+ <=> (S)-1-Pyrroline-5-carboxylate + NADH + H+ (R01248, EC 1.5.1.2). Catalysed by pyrroline-5-carboxylate reductase: EG338_01140. Alternatively: L-Proline + NADP+ <=> (S)-1-Pyrroline-5-carboxylate + NADPH + H+ (R01251, EC 1.5.1.2). Catalysed by pyrroline-5-carboxylate reductase: EG338_01140.
Step 4: L-Proline <=> (S)-1-Pyrroline-5-carboxylate. L-Proline + Quinone <=> (S)-1-Pyrroline-5-carboxylate + Hydroquinone (R01253, EC 1.5.5.2). Catalysed by proline dehydrogenase: EG338_08915.
